beta-alanine biosynthesis II in an organism or community that the file does not name
Subsystem of Mada85 (Talon-Jost/SynCom), a genome-scale metabolic model of an organism or community that the file does not name. It holds 16 reactions and 8 genes.

reaction | equation | compartment | EC | gene rule | PMID
Propanoate:CoA ligase (AMP-forming) | ATP + CoA + Propionate → PPi + H+ + AMP + Propionyl-CoA | cytosol | 6.2.1.17 | gnl_DSMZ_unitig_0_quiver_consensus_2781525_2783366 | -
Butanoyl-CoA:oxygen 2-oxidoreductase | Crotonyl-CoA + FADH2 → H+ + FAD + Butyryl-CoA | cytosol | 1.3.8.1 | gnl_DSMZ_unitig_0_quiver_consensus_2899059_2900927 | -
ATP:propanoate adenylyltransferase | ATP + Propionate → PPi + Propionyladenylate | cytosol | 6.2.1.17 | gnl_DSMZ_unitig_0_quiver_consensus_2781525_2783366 | -
Propionyladenylate:CoA propionyltransferase | CoA + Propionyladenylate → H+ + AMP + Propionyl-CoA | cytosol | 6.2.1.17 | gnl_DSMZ_unitig_0_quiver_consensus_2781525_2783366 | -
2-Methylpropanoyl-CoA:oxygen 2,3-oxidoreductase | O2 + 2 Isobutyryl-CoA → 2 H2O + 2 Methacrylyl-CoA | cytosol | 1.3.8.1 | gnl_DSMZ_unitig_0_quiver_consensus_2899059_2900927 | -
3-Hydroxypropionyl-CoA hydro-lyase | 3-Hydroxypropanoyl-CoA ⇌ H2O + Acrylyl-CoA | cytosol | 4.2.1.17 | gnl_DSMZ_unitig_0_quiver_consensus_3280824_3278668 or gnl_DSMZ_unitig_0_quiver_consensus_41899_44052 or gnl_DSMZ_unitig_0_quiver_consensus_708447_707575 | -
rxn02260 | H2O + 3-Hydroxypropanoyl-CoA → 2 H+ + CoA + Hydracrylic acid | cytosol | 3.1.2.4 | gnl_DSMZ_unitig_0_quiver_consensus_2882349_2881372 | -
3-hydroxypropanoate:NAD+ oxidoreductase | NAD + Hydracrylic acid ⇌ H+ + NADH + 3-Oxopropanoate | cytosol | 1.1.1.59 | gnl_DSMZ_unitig_0_quiver_consensus_1609683_1608088 | -
L-Alanine:3-oxopropanoate aminotransferase | L-Alanine + 3-Oxopropanoate ⇌ Pyruvate + beta-Alanine | cytosol | 2.6.1.18 | gnl_DSMZ_unitig_0_quiver_consensus_1028478_1027147 | -
L-Alanine:3-oxopropanoate aminotransferase | L-Alanine + 3-Oxo-2-methylpropanoate ⇌ Pyruvate + L-3-Amino-isobutyrate | cytosol | 2.6.1.18 | gnl_DSMZ_unitig_0_quiver_consensus_1028478_1027147 | -
rxn02261 | H2O + 3-Hydroxypropanoyl-CoA → 2 H+ + CoA + Hydracrylic acid | cytosol | 3.1.2.4 | gnl_DSMZ_unitig_0_quiver_consensus_2882349_2881372 | -
(S)-2-methylbutanoyl-CoA:oxygen 2,3-oxidoreductase | O2 + 2 2-Methylbutyryl-CoA → 2 H2O + 2 Tiglyl-CoA | cytosol | 1.3.8.1 | gnl_DSMZ_unitig_0_quiver_consensus_2899059_2900927 | -
3-Hydroxy-2-methylpropanoyl-CoA hydrolase | H2O + 3-Hydroxyisobutyryl-CoA → 2 H+ + CoA + 3-Hydroxyisobutyrate | cytosol | 3.1.2.4 | gnl_DSMZ_unitig_0_quiver_consensus_2882349_2881372 | -
Hexanoyl-CoA:(acceptor) 2,3-oxidoreductase | H+ + FAD + Hexanoyl-CoA ⇌ FADH2 + (2E)-Hexenoyl-CoA | cytosol | 1.3.8.8 | gnl_DSMZ_unitig_0_quiver_consensus_2899059_2900927 | -
(S)-3-Hydroxyisobutyryl-CoA hydrolase | H2O + (S)-3-Hydroxyisobutyryl-CoA → H+ + CoA + 3-Hydroxyisobutyrate | cytosol | 3.1.2.4 | gnl_DSMZ_unitig_0_quiver_consensus_2882349_2881372 | -
3-Hydroxy-2-methylpropanoyl-CoA hydrolase | H2O + 3-Hydroxyisobutyryl-CoA → 2 H+ + CoA + (2R)-3-hydroxy-2-methylpropanoate | cytosol | 3.1.2.4 | gnl_DSMZ_unitig_0_quiver_consensus_2882349_2881372 | -